MetaCyc:pyrimidine deoxyribonucleotides de novo biosynthesis I in an organism or community that the file does not name
Subsystem of Model Exported from COBRA Toolbox (emilpaulitz/PCM), a genome-scale metabolic model of an organism or community that the file does not name. It holds 4 reactions and 1 gene.

1. ATP:dTDP phosphotransferase, EC 2.7.4.6
   Adenosine 5-triphosphate + H+, proton + dTDP ⇌ Adenosine 5-diphosphate + dTTP  (chloroplast)
   Genes: LOC104426190

2. ATP:dCDP phosphotransferase, EC 2.7.4.6
   Adenosine 5-triphosphate + H+, proton + dCDP ⇌ Adenosine 5-diphosphate + dCTP  (chloroplast)
   Genes: LOC104426190

3. ATP:dUDP phosphotransferase, EC 2.7.4.6
   Adenosine 5-triphosphate + dUDP ⇌ Adenosine 5-diphosphate + dUTP  (chloroplast)
   Genes: LOC104426190

4. dUTP nucleotidohydrolase, EC 3.6.1.23
   H2O, water + H+, proton + dUTP → Diphosphate, Pyrophosphate + dUMP  (chloroplast)
   Genes: unknown gene
   Note: Evidence and GPR from Uniprot or BRENDA